One subsystem of Tepidimicrobiaceae_MAG_11_testmultiplegenomes (TheMEMOLab/SalmonMicrobialGenomeAtlas_SMGA), a genome-scale metabolic model of an organism or community that the file does not name: 6 reactions and 11 genes.

reaction | equation | compartment | EC | gene rule | PMID
fumarate reductase | Fumarate + Menaquinol 8 => Menaquinone 8 + Succinate | cytosol | - | - | -
fumarate reductase | 2-Demethylmenaquinol 8 + Fumarate => 2-Demethylmenaquinone 8 + Succinate | cytosol | 1.3.99.1 | - | -
fumarate reductase | Fumarate + Ubiquinol-8 => Ubiquinone-8 + Succinate | cytosol | - | - | -
2-oxoglutarate synthase (rev) | CO2 + Reduced ferredoxin + Succinyl-CoA <=> 2-Oxoglutarate + CoA + Oxidized ferredoxin + H+ | cytosol | - | (Tepidimicrobiaceae_MAG_11__testmultiplegenomes.RAST.CDS.547 or Tepidimicrobiaceae_MAG_11__testmultiplegenomes.RAST.CDS.1715 or Tepidimicrobiaceae_MAG_11__testmultiplegenomes.RAST.CDS.1905) or (Tepidimicrobiaceae_MAG_11__testmultiplegenomes.RAST.CDS.1717 or Tepidimicrobiaceae_MAG_11__testmultiplegenomes.RAST.CDS.1905 or Tepidimicrobiaceae_MAG_11__testmultiplegenomes.RAST.CDS.620) or (Tepidimicrobiaceae_MAG_11__testmultiplegenomes.RAST.CDS.1718 or Tepidimicrobiaceae_MAG_11__testmultiplegenomes.RAST.CDS.619) or (Tepidimicrobiaceae_MAG_11__testmultiplegenomes.RAST.CDS.1716 or Tepidimicrobiaceae_MAG_11__testmultiplegenomes.RAST.CDS.546) | -
pyruvate carboxylase | ATP + Bicarbonate + Pyruvate => ADP + H+ + Oxaloacetate + phosphate | cytosol | 6.4.1.1 | Tepidimicrobiaceae_MAG_11__testmultiplegenomes.RAST.CDS.1388 | -
phosphoenolpyruvate carboxykinase | ATP + Oxaloacetate <=> ADP + CO2 + Phosphoenolpyruvate | cytosol | - | Tepidimicrobiaceae_MAG_11__testmultiplegenomes.RAST.CDS.2022 | -

Genes: Tepidimicrobiaceae_MAG_11__testmultiplegenomes.RAST.CDS.547, Tepidimicrobiaceae_MAG_11__testmultiplegenomes.RAST.CDS.1715, Tepidimicrobiaceae_MAG_11__testmultiplegenomes.RAST.CDS.1905, Tepidimicrobiaceae_MAG_11__testmultiplegenomes.RAST.CDS.1717, Tepidimicrobiaceae_MAG_11__testmultiplegenomes.RAST.CDS.620, Tepidimicrobiaceae_MAG_11__testmultiplegenomes.RAST.CDS.1718, Tepidimicrobiaceae_MAG_11__testmultiplegenomes.RAST.CDS.619, Tepidimicrobiaceae_MAG_11__testmultiplegenomes.RAST.CDS.1716, Tepidimicrobiaceae_MAG_11__testmultiplegenomes.RAST.CDS.546, Tepidimicrobiaceae_MAG_11__testmultiplegenomes.RAST.CDS.1388, Tepidimicrobiaceae_MAG_11__testmultiplegenomes.RAST.CDS.2022

Subsystem: Citric acid cycle